Glucosinolate biosynthesis in Corynebacterium diphtheriae (strain INCA 402)
Subsystem of Path2Models BMID000000141834, a genome-scale metabolic model of Corynebacterium diphtheriae (strain INCA 402). It holds 3 reactions and 3 genes.
The model assigns no subsystems; reactions are grouped by the KEGG pathway of their KEGG reaction, so a group may be only a fragment of its pathway. Arrows are two-way because the pipeline did not curate directions.

1. L-Valine:2-oxoglutarate aminotransferase (MNXR32586_i), EC 2.6.1.42, 2.6.1.6
   3-methyl-2-oxobutanoate + L-glutamate ⇌ L-valine zwitterion + 2-oxoglutarate  (intracellular)
   Genes: CDB402_1539 or CDB402_1999 or MetaCyc_GI1X_1569_MONOMER

2. L-Isoleucine:2-oxoglutarate aminotransferase (MNXR31743_i), EC 2.6.1.42, 2.6.1.67
   2-oxoglutarate + L-isoleucine zwitterion ⇌ (S)-3-methyl-2-oxovalerate + L-glutamate  (intracellular)
   Genes: CDB402_1539 or MetaCyc_GI1X_1569_MONOMER

3. L-Leucine:2-oxoglutarate aminotransferase (MNXR31792_i), EC 2.6.1.42, 2.6.1.6, 2.6.1.67
   4-methyl-2-oxopentanoate + L-glutamate ⇌ L-leucine zwitterion + 2-oxoglutarate  (intracellular)
   Genes: CDB402_1539 or MetaCyc_GI1X_1569_MONOMER

Genes: CDB402_1539, CDB402_1999, MetaCyc_GI1X_1569_MONOMER